Lysine degradation in Brucella suis (strain ATCC 23445 / NCTC 10510)
Subsystem of Path2Models BMID000000141542, a genome-scale metabolic model of Brucella suis (strain ATCC 23445 / NCTC 10510). It holds 8 reactions and 22 genes.
The model assigns no subsystems; reactions are grouped by the KEGG pathway of their KEGG reaction, so a group may be only a fragment of its pathway. Arrows are two-way because the pipeline did not curate directions.

1. (S)-3-Hydroxybutanoyl-CoA hydro-lyase (MNXR1863_i), EC 4.2.1.-, 4.2.1.116, 4.2.1.17, 4.2.1.55
   H2O + crotonoyl-CoA(4-) <-> (S)-3-hydroxybutanoyl-CoA(4-)  (intracellular)
   Genes: BSUIS_A2022 or BSUIS_B0785 or MetaCyc_GJIC_2238_MONOMER or MetaCyc_GJIC_3086_MONOMER or MetaCyc_GJIC_17_MONOMER or MetaCyc_GJIC_434_MONOMER or MetaCyc_GJIC_1878_MONOMER or MetaCyc_GJIC_2013_MONOMER

2. (S)-3-Hydroxybutanoyl-CoA:NAD+ oxidoreductase (MNXR2899_i), EC 1.1.1.157, 1.1.1.211, 1.1.1.35
   H(+) + NADH(2-) + acetoacetyl-CoA(4-) <-> (S)-3-hydroxybutanoyl-CoA(4-) + NAD(+)  (intracellular)
   Genes: BSUIS_B0785 or BSUIS_A1809 or BSUIS_B0227 or BSUIS_B1082

3. 4-Trimethylammoniobutanal:NAD+ 1-oxidoreductase (MNXR6959_i), EC 1.2.1.3, 1.2.1.47
   H2O + NAD(+) + 4-trimethylammoniobutanal <-> 2 H(+) + NADH(2-) + 4-(trimethylammonio)butanoate  (intracellular)
   Genes: BSUIS_A0203 or BSUIS_A0209 or BSUIS_B0901 or BSUIS_B1009

4. Acetyl-CoA:acetyl-CoA C-acetyltransferase (MNXR341_i), EC 2.3.1.16, 2.3.1.9
   CoA + acetoacetyl-CoA(4-) <-> 2 acetyl-CoA(4-)  (intracellular)
   Genes: BSUIS_B0449 or BSUIS_B0786 or BSUIS_B1248

5. D-Lysine:2-oxocarboxylate aminotransferase (MNXR15177_i), EC 2.6.1.21
   a 2-oxocarboxylate + D-lysinium(1+) <-> a D-amino acid + 6-amino-2-oxohexanoic acid zwitterion  (intracellular)
   Genes: BSUIS_B0927

6. 2-Oxoadipate:lipoamde 2-oxidoreductase(decarboxylating and acceptor-succinylating) (MNXR48472_i), EC 1.2.4.2
   2 H(+) + 2-oxoadipate(2-) + Enzyme N6-(lipoyl)lysine <-> CO(2) + [Dihydrolipoyllysine-residue succinyltransferase] S-glutaryldihydrolipoyllysine  (intracellular)
   Genes: BSUIS_A1763

7. Glutaryl-CoA:dihydrolipoamide S-succinyltransferase (MNXR15077_i), EC 2.3.1.61
   dihydrolipoylprotein + glutaryl-CoA(5-) <-> CoA + [Dihydrolipoyllysine-residue succinyltransferase] S-glutaryldihydrolipoyllysine  (intracellular)
   Genes: BSUIS_A1762

8. Glutaryl-CoA:(acceptor) 2,3-oxidoreductase (decarboxylating) (MNXR58248_i), EC 1.3.8.6, 1.3.99.7
   CO(2) + crotonoyl-CoA(4-) + a reduced electron-transfer flavoprotein <-> Electron-transferring flavoprotein + glutaryl-CoA(5-)  (intracellular)
   Genes: BSUIS_A1132